superpathway of chorismate metabolism in an organism or community that the file does not name
Subsystem of 24_shewanella_putrefaciens_gca_002157365 (hariszaf/metabolic_toy_model), a genome-scale metabolic model of an organism or community that the file does not name. It holds 5 reactions and 4 genes.
The model file names no subsystems; reactions are grouped by the subsystem or pathway that their identifiers have in BiGG, VMH, KEGG or MetaCyc, so a group may be only a fragment of its pathway.

1. 1,4-dihydroxy-2-naphthoate octaprenyltransferase (rxn08333_c0), EC 2.5.1.74
   1-4-Dihydroxy-2-naphthoate + Farnesylfarnesylgeraniol → CO2 + PPi + 2-Demethylmenaquinol 8  (cytosol)
   Genes: ENSB:Jp-ZkY1kVssBiXl

2. S-adenosylmethione:2-demthylmenaquinole methyltransferase (menaquinone 8) (rxn08130_c0), EC 2.1.1.163
   S-Adenosyl-L-methionine + 2-Demethylmenaquinol 8 ⇌ S-Adenosyl-homocysteine + H+ + Menaquinol 8  (cytosol)
   Genes: ENSB:XjdgnTPl3wd5vua

3. 5-demethylubiquinone-8 methyltransferase (rxn08353_c0), EC 2.1.1.64
   S-Adenosyl-L-methionine + 2-Octaprenyl-3-methyl-5-hydroxy-6-methoxy-1,4-benzoquinol ⇌ S-Adenosyl-homocysteine + H+ + Ubiquinol-8  (cytosol)
   Genes: ENSB:Wu8UXsnkaF5Z0lC

4. 2-Octaprenyl-6-methoxy-benzoquinol methylase (rxn09039_c0), EC 2.1.1.201
   S-Adenosyl-L-methionine + 2-Octaprenyl-6-methoxy-1,4-benzoquinol ⇌ S-Adenosyl-homocysteine + H+ + 2-Octaprenyl3-methyl-6-methoxy- 1,4-benzoquinol  (cytosol)
   Genes: ENSB:XjdgnTPl3wd5vua

5. GTP 7,8-8,9-dihydrolase (rxn00299_c0), EC 3.5.4.16
   H2O + GTP → Formate + H+ + 7,8-Dihydroneopterin 3'-triphosphate  (cytosol)
   Genes: ENSB:eEj8jeYuhtZiuQv